AGORA2 Escherichia coli KTE127: ROS detoxification
Organism: Escherichia coli KTE127
3 reactions and 10 genes.

reaction | equation | compartment | EC | gene rule | PMID
SPODM: Superoxide Dismutase | 2 H+ + 2 superoxide => Hydrogen peroxide + O2 | cytosol | 1.15.1.1 | A1YE_RS23335 or (A1YE_RS11885 or WP_000007283.1) or A1YE_RS11935 or WP_001297064.1 or WP_001296937.1 | -
THIORDXi: hydrogen peroxide reductase (thioredoxin) | Hydrogen peroxide + Reduced thioredoxin => 2 H2O + Oxidized thioredoxin | cytosol | 1.11.1.7 | WP_001267176.1 or A1YE_RS23975 | -
r0010: Hydrogen-Peroxide:Hydrogen-Peroxide Oxidoreductase Ec:1.11.1.6 | 2 Hydrogen peroxide => 2 H2O + O2 | cytosol | 1.11.1.6 | (A1YE_RS22950 or A1YE_RS11510) or (A1YE_RS11510 or A1YE_RS22950) | -